AUG15_reduced_model_CF_WT_P4_Bio143 (LewisLabUCSD/iCHO3K): VALINE, LEUCINE, AND ISOLEUCINE METABOLISM
Organism: an organism or community that the file does not name
29 reactions and 39 genes.

- 2-oxoglutarate + l-isoleucine ⇌ l-glutamate(1-) + (s)-3-methyl-2-oxopentanoate in the cytosol. isoleucine transaminase (EC 2.6.1.42), encoded by Bcat1.
- 2-oxoglutarate + l-leucine ⇌ l-glutamate(1-) + 4-methyl-2-oxopentanoate in the cytosol. leucine transaminase (EC 2.6.1.42, 2.6.1.6, 2.6.1.67), encoded by Bcat1.
- 2-oxoglutarate + l-valine ⇌ l-glutamate(1-) + 3-methyl-2-oxobutanoate in the cytosol. valine transaminase (EC 2.6.1.42, 2.6.1.6), encoded by Bcat1.
- CoA + NAD+ + 4-methyl-2-oxopentanoate → NADH + co2 + isovaleryl-coa in the mitochondrion. 2-oxoisovalerate dehydrogenase (acylating; 4-methyl-2-oxopentaoate), mitochondrial (EC 1.2.1, 1.2.1.25), encoded by (LOC100759869 and Bckdhb and Bckdha and Dld) or (Bckdha and Bckdhb and LOC100759869 and LOC100774281).
- FAD + isovaleryl-coa → FADH2 + 3-methylbut-2-enoyl-coa in the mitochondrion. acyl-CoA dehydrogenase (isovaleryl-CoA), mitochondrial (EC 1.3.8.4, 1.3.8.7, 1.3.99.10), encoded by Ivd.
- atp c10h12n5o13p3 + bicarbonate + 3-methylbut-2-enoyl-coa → H+ + adp c10h12n5o10p2 + phosphate + 3-methylglutaconyl-coa in the mitochondrion. methylcrotonoyl-CoA carboxylase, mitochondrial (EC 6.4.1.4), encoded by Mccc1 and Mccc2.
- h2o + 3-methylglutaconyl-coa ⇌ hydroxymethylglutaryl coa c27h39n7o20p3s in the mitochondrion. methylglutaconyl-CoA hydratase (reversible), mitochondrial (EC 4.2.1.18), encoded by Auh.
- ubiquinone-10 + isovaleryl-coa ⇌ ubiquinol-10 + 3-methylbut-2-enoyl-coa in the mitochondrion. 3-Methylbutanoyl Coenzyme A: (Acceptor) 2, 3-Oxidoreductase Valine, Leucine And Isoleucine Degradation, encoded by Acadm or Ivd.
- CoA + NAD+ + 3-methyl-2-oxobutanoate → NADH + co2 + isobutyryl-coa in the mitochondrion. 2-oxoisovalerate dehydrogenase (acylating; 3-methyl-2-oxobutanoate), mitochondrial (EC 1.2.1.25), encoded by (LOC100759869 and Bckdhb and Bckdha and Dld) or (Bckdha and Bckdhb and LOC100759869 and LOC100774281).
- FAD + isobutyryl-coa → FADH2 + 2-methylprop-2-enoyl-coa in the mitochondrion. acyl-CoA dehydrogenase (isobutyryl-CoA), mitochondrial (EC 1.3.8, 1.3.99.3), encoded by Acadsb.
- h2o + 2-methylprop-2-enoyl-coa ⇌ (s)-3-hydroxyisobutyryl-coa in the mitochondrion. 3-hydroxyacyl-CoA dehydratase (3-hydroxyisobutyryl-CoA) (mitochondria) (EC 4.2.1.17), encoded by Echs1 or (Hadha and Hadhb) or Ehhadh.
- h2o + (s)-3-hydroxyisobutyryl-coa → CoA + H+ + 3-hydroxy-2-methylpropanoate in the mitochondrion. 3-hydroxyisobutyryl-CoA hydrolase, mitochondrial (EC 3.1.2.4), encoded by Hibch.
- NAD+ + 3-hydroxy-2-methylpropanoate ⇌ H+ + NADH + 2-methyl-3-oxopropanoate in the mitochondrion. 3-hydroxyisobutyrate dehydrogenase, mitochondrial (EC 1.1.1.31), encoded by Hibadh.
- CoA + NAD+ + 2-methyl-3-oxopropanoate → H+ + NADH + (r)-methylmalonyl-coa(5-) in the mitochondrion. malonate-semialdehyde dehydrogenase (acetylating), mitochondrial (EC 1.2.1.18), encoded by Aldh6a1.
- (r)-methylmalonyl-coa(5-) ⇌ (s)-methylmalonyl-coa(5-) in the mitochondrion. methylmalonyl-CoA epimerase/racemase (EC 5.1.99.1), encoded by Mcee.
- H+ + (s)-methylmalonyl-coa(5-) → co2 + propanoyl-coa in the mitochondrion. Methylmalonyl-CoA decarboxylase, mitochondrial (EC 4.1.1.41, 4.1.1.9), encoded by Mlycd.
- CoA + 2-methyl-3-acetoacetyl-coa ⇌ acetyl-coa + propanoyl-coa in the mitochondrion. acetyl-CoA C-acetyltransferase, mitochondrial (EC 2.3.1.16, 2.3.1.9), encoded by Acat1.
- atp c10h12n5o13p3 + bicarbonate + propanoyl-coa → H+ + adp c10h12n5o10p2 + phosphate + (s)-methylmalonyl-coa(5-) in the mitochondrion. Propionyl-CoA carboxylase, mitochondrial (EC 6.4.1.3), encoded by Pccb and Pcca.
- h2o + (s)-methylmalonyl-coa(5-) → CoA + H+ + methylmalonate in the mitochondrion. (S)-Methylmalonyl-CoA hydrolase (EC 3.1.2.17), encoded by Acsf3 or Acsf2.
- h2o + NAD+ + 2-methyl-3-oxopropanoate ⇌ 2 H+ + NADH + methylmalonate in the mitochondrion. (S)-Methylmalonate semialdehyde:NAD+ oxidoreductase, mitochondrial (EC 1.2.1.3), encoded by Aldh7a1 or Aldh2 or LOC100757658 or Aldh9a1 or Aldh1b1.
- (r)-methylmalonyl-coa(5-) ⇌ succinyl-coa in the mitochondrion. methylmalonyl-CoA mutase (EC 5.4.99.2), encoded by Mmut.
- succinyl-coa + acetoacetate ⇌ succinate + acetoacetyl-coa in the mitochondrion. 3-oxoacid CoA-transferase (EC 2.8.3.5), encoded by Oxct1 or LOC100771204 or LOC100772647 or LOC113833845.
- h2o + 2-methylprop-2-enoyl-coa → 3-hydroxyisobutyryl coenzyme a in the mitochondrion. (S)-3-Hydroxyisobutyryl Coenzyme A Hydro-Lyase Valine, Leucine And Isoleucine Degradation, encoded by Hadha and Ehhadh and Echs1.
- ubiquinone-10 + isobutyryl-coa → ubiquinol-10 + 2-methylprop-2-enoyl-coa in the mitochondrion. 2-Methylpropanoyl Coenzyme A:Oxygen 2, 3-Oxidoreductase Valine, Leucine And Isoleucine Degradation, encoded by Acads.
- CoA + NAD+ + (s)-3-methyl-2-oxopentanoate → NADH + co2 + 2-methylbutanoyl-coa in the mitochondrion. 2-oxoisovalerate dehydrogenase (acylating; 3-methyl-2-oxopentanoate), mitochondrial (EC 1.2.1, 1.2.1.25), encoded by (LOC100759869 and Bckdhb and Bckdha and Dld) or (Bckdha and Bckdhb and LOC100759869 and LOC100774281).
- FAD + 2-methylbutanoyl-coa → FADH2 + trans-2-methylbut-2-enoyl-coa in the mitochondrion. acyl-CoA dehydrogenase (2-methylbutanoyl-CoA), mitochondrial (EC 1.3.99.3), encoded by Acadsb.
- h2o + trans-2-methylbut-2-enoyl-coa ⇌ (s)-3-hydroxy-2-methylbutyryl-coa in the mitochondrion. 2-Methylprop-2-enoyl-CoA (2-Methylbut-2-enoyl-CoA), mitochondrial (EC 4.2.1.17), encoded by Echs1 or (Hadha and Hadhb) or Ehhadh.
- NAD+ + (s)-3-hydroxy-2-methylbutyryl-coa ⇌ H+ + NADH + 2-methyl-3-acetoacetyl-coa in the mitochondrion. 3-hydroxyacyl-CoA dehydrogenase (2-Methylacetoacetyl-CoA), mitochondrial (EC 1.1.1.178, 1.1.1.35), encoded by Hsd17b10 or Ehhadh or Hadh.
- ubiquinone-10 + 2-methylbutanoyl-coa ⇌ ubiquinol-10 + trans-2-methylbut-2-enoyl-coa in the mitochondrion. (S)-2-Methylbutanoyl Coenzyme A:Acceptor 2, 3-Oxidoreductase Valine, Leucine And Isoleucine Degradation, encoded by (Acadm and Acadsb) or (Acadsb and Acads).

Genes: Hibch, Acat1, Acadsb, Ivd, Echs1, Hadha, Hadhb, Ehhadh, Hsd17b10, Hadh, Hibadh, Bcat1, Mccc1, Mccc2, Auh, Mlycd, Mcee, Mmut, Aldh6a1, Oxct1, LOC100771204, LOC100772647, LOC113833845, LOC100759869, Bckdhb, Bckdha, Dld, LOC100774281, Pccb, Pcca, Acads, Acsf3, Acsf2, Acadm, Aldh7a1, Aldh2, LOC100757658, Aldh9a1, Aldh1b1